One subsystem of Results_151012_ethanol_0.25_iMM904_NADcorrected_1127_FTHFLm_YPEtoh_g_m_n_c (tlawrence3/Tasmanian-Devil), a genome-scale metabolic model of Saccharomyces cerevisiae S288C: 6 reactions.
The model file names no subsystems; reactions are grouped by the subsystem or pathway that their identifiers have in BiGG, VMH, KEGG or MetaCyc, so a group may be only a fragment of its pathway.

- CO2 [cytosol] ⇌ CO2 [vacuole]. CO2 vacuolar transport, no gene assigned.
- Glycogen [cytosol] → Glycogen [vacuole]. Glycogen vacuolar  transport  via autophagy, no gene assigned.
- D_Glucose [cytosol] ⇌ D_Glucose [vacuole]. Glucose transport  vacuolar, no gene assigned.
- phosphatidylethanolamine yeast specific [cytosol] ⇌ phosphatidylethanolamine yeast specific [vacuole]. Phosphatidylethanolamine vacuolar transport  yeast specific, no gene assigned.
- phosphatidylserine yeast specific [cytosol] ⇌ phosphatidylserine yeast specific [vacuole]. Phosphatidylserine vacuolar transport  yeast specific, no gene assigned.
- Trehalose [cytosol] ⇌ Trehalose [vacuole]. Trehalose vacuolar transport via proton symport, no gene assigned.

Subsystem: Transport, Vacuolar